A KEGG organism pathway
Organism: Bifidobacterium longum DJO10A (Prokaryotes > Bacteria > Actinomycetota > Bifidobacterium)
Projected from a reference pathway through KEGG orthologs, so not all of it need apply to this organism.

## Genes
ppiB (BLD_0319): Peptidyl-prolyl cis-trans isomerase [K03767; EC 5.2.1.8]

This pathway is Viral life cycle - HIV-1 - Bifidobacterium longum DJO10A.
KEGG pathway blj03250
Class: Genetic Information Processing > Information processing in viruses
